One subsystem of ecoli (jotech/gapseq), a genome-scale metabolic model of an organism or community that the file does not name: 9 reactions and 22 genes.

1. L-lysine carboxy-lyase (cadaverine-forming), EC 4.1.1.18
   H+ + L-Lysine → CO2 + Cadaverine  (cytosol)
   Genes: NP_414728.1 or NP_415220.1 or NP_417440.4 or NP_418541.2 or NP_418555.1
   KEGG R00462; MetaNetX MNXR101256

2. 3-aminopropanal:NAD+ oxidoreductase, EC 1.2.1.19
   2 H+ + NADH + beta-Alanine ⇌ H2O + NAD + 3-Aminopropanal  (cytosol)
   Genes: NP_414846.1 or NP_415757.1 or NP_415816.1 or NP_415903.4 or NP_415933.1 or NP_415961.1 or NP_416042.2 or NP_417147.1 or NP_418045.4
   KEGG R00904; MetaNetX MNXR95748

3. putrescine:2-oxoglutarate aminotransferase, EC 2.6.1.82
   2-Oxoglutarate + Putrescine → L-Glutamate + 4-Aminobutanal  (cytosol)
   Genes: NP_417544.5
   KEGG R01155; MetaNetX MNXR103337

4. 5-Aminopentanoate:2-oxoglutarate aminotransferase, EC 2.6.1.48
   2-Oxoglutarate + 5-Aminopentanoate ⇌ L-Glutamate + 5-Oxopentanoate  (cytosol)
   Genes: NP_415818.1 or NP_416262.1 or NP_417148.1 or NP_417818.1
   KEGG R02274; MetaNetX MNXR95904

5. glutarate-semialdehyde:NAD+ oxidoreductase, EC 1.2.1.20
   H2O + NAD + 5-Oxopentanoate ⇌ 2 H+ + NADH + Glutarate  (cytosol)
   Genes: NP_414846.1 or NP_415816.1 or NP_415903.4 or NP_415933.1 or NP_415961.1 or NP_416042.2 or NP_416260.1 or NP_417147.1 or NP_418045.4
   KEGG R02401; MetaNetX MNXR102248

6. 4-aminobutanal:NAD+ 1-oxidoreductase, EC 1.2.1.19
   H2O + NAD + 4-Aminobutanal → 2 H+ + NADH + GABA  (cytosol)
   Genes: NP_414846.1 or NP_415757.1 or NP_415816.1 or NP_415903.4 or NP_415933.1 or NP_415961.1 or NP_416042.2 or NP_417147.1 or NP_418045.4
   KEGG R02549; MetaNetX MNXR95191

7. rxn05118, EC 2.6.1.82
   4-Aminobutanal ⇌ H2O + 1-Pyrroline  (cytosol)
   Genes: NP_417544.5
   KEGG R07408; MetaNetX MNXR103470

8. 1-pyrroline dehydrogenase, EC 1.2.1.19
   2 H2O + NAD + 1-Pyrroline → 2 H+ + NADH + GABA  (cytosol)
   Genes: NP_414846.1 or NP_415816.1 or NP_415903.4 or NP_415933.1 or NP_415961.1 or NP_416042.2 or NP_417147.1 or NP_418045.4
   MetaNetX MNXR114986

9. succinyl-CoA:3-hydroxy-3-methylglutarate CoA-transferase, EC 2.8.3.13
   Succinyl-CoA + Meglutol ⇌ Succinate + HMG-CoA  (cytosol)
   Genes: NP_416872.4 or NP_416875.1
   KEGG R02084; MetaNetX MNXR107306

Genes: NP_414728.1, NP_415220.1, NP_417440.4, NP_418541.2, NP_418555.1, NP_414846.1, NP_415757.1, NP_415816.1, NP_415903.4, NP_415933.1, NP_415961.1, NP_416042.2, NP_417147.1, NP_418045.4, NP_417544.5, NP_416872.4, NP_416875.1, NP_415818.1, NP_416262.1, NP_417148.1, NP_417818.1, NP_416260.1

Subsystem: L-lysine degradation X